One subsystem of KBase model GCF_001027285.1, a genome-scale metabolic model of Archangium gephyra: 3 reactions and 15 genes.
The model file names no subsystems; reactions are grouped by the subsystem or pathway that their identifiers have in BiGG, VMH, KEGG or MetaCyc, so a group may be only a fragment of its pathway.

reaction | equation | compartment | EC | gene rule | PMID
Biotin synthase | S-Adenosyl-L-methionine + S + Dethiobiotin -> L-Methionine + H+ + BIOT + 5'-Deoxyadenosine | cytosol | 2.8.1.6 | AA314_RS12230 | -
thiazole phosphate synthesis | ATP + L-Tyrosine + L-Cysteine + 1-deoxy-D-xylulose5-phosphate -> H2O + CO2 + PPi + AMP + L-Alanine + 2 H+ + 4-Methyl-5--2-phosphoethyl-thiazole + 4-Hydroxy-benzylalcohol | cytosol | - | AA314_RS40340 and AA314_RS35145 and AA314_RS13105 and AA314_RS22900 and AA314_RS14595 and AA314_RS15910 and AA314_RS06745 and AA314_RS37040 and AA314_RS22895 and AA314_RS15395 and AA314_RS32675 and AA314_RS35150 and AA314_RS09345 and AA314_RS01410 | -
S-adenosylmethione:2-demethylmenaquinone methyltransferase | S-Adenosyl-L-methionine + 2-Demethylmenaquinone 8 -> S-Adenosyl-homocysteine + H+ + Menaquinone 8 | cytosol | - | - | -

Subsystem: Cofactor and Prosthetic Group Biosynthesis